Terpenoid backbone biosynthesis in Enterococcus casseliflavus ATCC 12755
Subsystem of AGORA2 Enterococcus casseliflavus ATCC 12755, a genome-scale metabolic model of Enterococcus casseliflavus ATCC 12755, version 2.01. It holds 11 reactions and 9 genes.

1. Dehydrosqualene desaturase (EC 1.14.99.-) (DHSQLD), EC 1.3.8.2
   Dehydrosqualene + 3 FAD -> 4,4-Diaponeurosporene + 3 FADH2  (cytosol)
   Genes: g.3600.peg.3363
   MetaNetX MNXR28330

2. 1-deoxy-D-xylulose 5-phosphate synthase (DXPS), EC 4.1.3.37
   Glyceraldehyde 3-phosphate + H+ + Pyruvate -> CO2 + 1-deoxy-D-xylulose 5-phosphate  (cytosol)
   Genes: 888066.3.341.peg
   MetaNetX MNXR55306

3. geranylgeranyltransferase (GGT), EC 2.5.1.32
   2 2-trans,6-trans,10-trans-geranylgeranyl diphosphate(3-) <-> Prephytoene diphosphate + Diphosphate  (cytosol)
   Genes: g.3600.peg.3372
   MetaNetX MNXR71200

4. geranylgeranyltransferase (PPHTDK), EC 2.5.1.32
   Prephytoene diphosphate <-> Phytoene + Diphosphate  (cytosol)
   Genes: g.3600.peg.3372
   MetaNetX MNXR8603

5. geranylgeranyltransferase (PPHTDT), EC 2.5.1.32
   Prephytoene diphosphate <-> 15-cis-Phytoene + Diphosphate  (cytosol)
   Genes: g.3600.peg.3372
   MetaNetX MNXR15602

6. geranylgeranyltranstransferase (GGTT), EC 2.5.1.81
   2-trans,6-trans,10-trans-geranylgeranyl diphosphate(3-) + Isopentenyl diphosphate -> all-trans-Pentaprenyl diphosphate + Diphosphate  (cytosol)
   Genes: g.3600.peg.3116 or (g.3600.peg.273 or g.3600.peg.2172) or g.3600.peg.2495
   MetaNetX MNXR71442

7. trans-pentaprenyltranstransferase (PPTT), EC 2.5.1.90
   Isopentenyl diphosphate + all-trans-Pentaprenyl diphosphate -> all-trans-Hexaprenyl diphosphate + Diphosphate  (cytosol)
   Genes: g.3600.peg.3116 or (g.3600.peg.2172 or g.3600.peg.273) or g.3600.peg.2495
   MetaNetX MNXR74519

8. trans-hexaprenyltranstransferase (HEXTT), EC 2.5.1.30
   all-trans-Hexaprenyl diphosphate + Isopentenyl diphosphate -> all-trans-Heptaprenyl diphosphate + Diphosphate  (cytosol)
   Genes: g.3600.peg.3116 or ((g.3600.peg.273 or g.3600.peg.2172) and g.3600.peg.2495)
   MetaNetX MNXR69238

9. all-trans-Heptaprenyltransferase (HETT), EC 2.5.1.90
   all-trans-Heptaprenyl diphosphate + Isopentenyl diphosphate -> all-trans-Octaprenyl diphosphate + Diphosphate  (cytosol)
   Genes: g.3600.peg.3116
   MetaNetX MNXR74518

10. 2-C-methyl-D-erythritol 4-phosphate cytidylyltransferase (MEPCT), EC 2.7.7.60
   2-C-methyl-D-erythritol 4-phosphate + CTP + H+ -> 4-(cytidine 5-diphospho)-2-C-methyl-D-erythritol + Diphosphate  (cytosol)
   Genes: g.3600.peg.1900
   MetaNetX MNXR69431

11. 4-(cytidine 5-diphospho)-2-C-methyl-D-erythritol kinase (CDPMEK), EC 2.7.1.148
   4-(cytidine 5-diphospho)-2-C-methyl-D-erythritol + ATP -> 2-phospho-4-(cytidine 5-diphospho)-2-C-methyl-D-erythritol + ADP + H+  (cytosol)
   Genes: g.3600.peg.1455
   MetaNetX MNXR1102

Genes: g.3600.peg.1455, g.3600.peg.3363, 888066.3.341.peg, g.3600.peg.3372, g.3600.peg.3116, g.3600.peg.273, g.3600.peg.2172, g.3600.peg.2495, g.3600.peg.1900